Transport, extracellular in an organism or community that the file does not name
Subsystem of GCF_964250425.1 (pascalaldo/bigg_models_data), a genome-scale metabolic model of an organism or community that the file does not name. It holds 30 reactions and 52 genes.
The model file names no subsystems; reactions are grouped by the subsystem or pathway that their identifiers have in BiGG, VMH, KEGG or MetaCyc, so a group may be only a fragment of its pathway.

- Acetaldehyde [extracellular space] <=> Acetaldehyde [cytosol]. Acetaldehyde reversible transport, spontaneous (no gene).
- N-Acetyl-D-mannosamine [extracellular space] + Phosphoenolpyruvate [cytosol] => N-Acetyl-D-mannosamine 6-phosphate [cytosol] + Pyruvate [cytosol]. N-acetyl-D-mannosamine transport via PTS, encoded by CLOINNGCF_964250425_11475 or (CLOINNGCF_964250425_02705 and CLOINNGCF_964250425_17185).
- L-Alanine [extracellular space] + H+ [extracellular space] => L-Alanine [cytosol] + H+ [cytosol]. L alanine reversible transport via proton symport, encoded by CLOINNGCF_964250425_02255 or CLOINNGCF_964250425_10880.
- L-Alanine [extracellular space] + Sodium [extracellular space] => L-Alanine [cytosol] + Sodium [cytosol]. Alanine-Sodium symporter, encoded by CLOINNGCF_964250425_02255 or CLOINNGCF_964250425_10880.
- Biotin [extracellular space] + H+ [extracellular space] => Biotin [cytosol] + H+ [cytosol]. Biotin uptake, encoded by CLOINNGCF_964250425_02855.
- Benzoate [extracellular space] <=> Benzoate [cytosol]. Benzoate transport (diffusion), spontaneous (no gene).
- CO2 [extracellular space] <=> CO2 [cytosol]. CO2 transporter via diffusion, spontaneous (no gene).
- Deoxycytidine [extracellular space] + H+ [extracellular space] => Deoxycytidine [cytosol] + H+ [cytosol]. Deoxycytidine transport in via proton symport, no gene assigned.
- ATP [cytosol] + Deoxyribose [extracellular space] + H2O [cytosol] => ADP [cytosol] + Deoxyribose [cytosol] + H+ [cytosol] + Phosphate [cytosol]. Deoxyribose transport via ABC system, encoded by CLOINNGCF_964250425_00805 and CLOINNGCF_964250425_03305.
- Fe2+ [extracellular space] => Fe2+ [cytosol]. Iron  II  transport, encoded by CLOINNGCF_964250425_02270 or CLOINNGCF_964250425_09275 or CLOINNGCF_964250425_11110 or CLOINNGCF_964250425_11115 or CLOINNGCF_964250425_11505 or CLOINNGCF_964250425_11510 or CLOINNGCF_964250425_11515 or CLOINNGCF_964250425_13965 or CLOINNGCF_964250425_19400.
- D-Fructose [extracellular space] + Phosphoenolpyruvate [cytosol] => D-Fructose 6-phosphate [cytosol] + Pyruvate [cytosol]. Fructose transport via PEP:Pyr PTS (f6p generating), encoded by CLOINNGCF_964250425_08545 or (CLOINNGCF_964250425_03375 and CLOINNGCF_964250425_03380) or (CLOINNGCF_964250425_12040 and CLOINNGCF_964250425_12045) or (CLOINNGCF_964250425_04715 and CLOINNGCF_964250425_10655 and CLOINNGCF_964250425_13660) or (CLOINNGCF_964250425_05495 and CLOINNGCF_964250425_05500 and CLOINNGCF_964250425_09325) or (CLOINNGCF_964250425_06605 and CLOINNGCF_964250425_12755 and CLOINNGCF_964250425_17380 and CLOINNGCF_964250425_21145) or (CLOINNGCF_964250425_06705 and CLOINNGCF_964250425_08080 and CLOINNGCF_964250425_13400 and CLOINNGCF_964250425_13405) or (CLOINNGCF_964250425_11375 and CLOINNGCF_964250425_11380 and CLOINNGCF_964250425_11385 and CLOINNGCF_964250425_11395).
- Glycine [extracellular space] + H+ [extracellular space] => Glycine [cytosol] + H+ [cytosol]. Glycine reversible transport via proton symport, encoded by CLOINNGCF_964250425_02255.
- Guanine [extracellular space] <=> Guanine [cytosol]. Guanine transport, encoded by CLOINNGCF_964250425_16275.
- Guanine [extracellular space] + H+ [extracellular space] => Guanine [cytosol] + H+ [cytosol]. Guanine reversible transport via proton symport, encoded by CLOINNGCF_964250425_02160.
- H2O [extracellular space] <=> H2O [cytosol]. H2O transport via diffusion, spontaneous (no gene).
- H+ [extracellular space] + Hypoxanthine [extracellular space] => H+ [cytosol] + Hypoxanthine [cytosol]. Hypoxanthine reversible transport via proton symport, encoded by CLOINNGCF_964250425_02160.
- H+ [extracellular space] + Potassium [extracellular space] => H+ [cytosol] + Potassium [cytosol]. Potassium reversible transport  via proton symport, encoded by CLOINNGCF_964250425_14835.
- H+ [extracellular space] + Maltose [extracellular space] => H+ [cytosol] + Maltose [cytosol]. Maltose transport in via proton symport, encoded by CLOINNGCF_964250425_07205.
- H+ [extracellular space] + D-Mannose [extracellular space] => H+ [cytosol] + D-Mannose [cytosol]. D mannose transport in via proton symport, encoded by CLOINNGCF_964250425_07205.
- H+ [extracellular space] + Sodium [cytosol] => H+ [cytosol] + Sodium [extracellular space]. Sodium proton antiporter  HNA is 11, encoded by CLOINNGCF_964250425_05060.
- Ammonium [extracellular space] <=> Ammonium [cytosol]. Ammonia reversible transport, encoded by CLOINNGCF_964250425_00615.
- Protoheme [extracellular space] <=> Protoheme [cytosol]. Heme transport, encoded by CLOINNGCF_964250425_03150.
- H+ [extracellular space] + (R)-Pantothenate [extracellular space] => H+ [cytosol] + (R)-Pantothenate [cytosol]. Pantothenate reversible transport via proton symport, no gene assigned.
- H+ [extracellular space] + Spermidine [cytosol] => H+ [cytosol] + Spermidine [extracellular space]. Spermidine transport in via proton antiport, encoded by CLOINNGCF_964250425_07985.
- H+ [extracellular space] + Sucrose [extracellular space] => H+ [cytosol] + Sucrose [cytosol]. Sucrose transport in via proton symport, encoded by CLOINNGCF_964250425_07205.
- Thymine [extracellular space] <=> Thymine [cytosol]. Thymine reversible transport via facilated diffusion, encoded by CLOINNGCF_964250425_16275.
- Uracil [extracellular space] <=> Uracil [cytosol]. Uracil transport via facilated diffusion, encoded by CLOINNGCF_964250425_16275.
- D-Xylose [extracellular space] <=> D-Xylose [cytosol]. D xylose reversible transport, encoded by CLOINNGCF_964250425_05235 and CLOINNGCF_964250425_05240 and CLOINNGCF_964250425_06540 and CLOINNGCF_964250425_12640.
Boundary reactions, cytosol, both ways: D-Aspartate.
Boundary reactions, extracellular space, both ways: Octadecenoate (n-C18:1).